Purine metabolism in an organism or community that the file does not name
Subsystem of MegaModel for ASV00410;seqs=51580;samples=142 from 2 members (ModelSEED/MicrobiomeNotebooks), a genome-scale metabolic model of an organism or community that the file does not name. It holds 4 reactions and 9 genes.
The model file names no subsystems; reactions are grouped by the subsystem or pathway that their identifiers have in BiGG, VMH, KEGG or MetaCyc, so a group may be only a fragment of its pathway.

1. Allatoin transport in via proton symport (ALLTNt2r)
   Allantoin [extracellular space] + H+ [extracellular space] <-> Allantoin [cytosol] + H+ [cytosol]
   Genes: g.24438.CDS.730
   MetaNetX MNXR81660

2. Deoxyadenosine Kinase (DADNK), EC 2.7.1.145, 2.7.1.74, 2.7.1.76
   2-deoxyadenosine + ATP -> dAMP(2-) + ADP + H+  (cytosol)
   Genes: (g.24438.CDS.989 or g.24438.CDS.1495) and (g.24438.CDS.989 or g.24438.CDS.1495)
   Rhea 23455; KEGG R02089; MetaNetX MNXR97079

3. Guanosine ribohydrolase (GNNUC), EC 3.2.2.1
   Guanosine + H2O -> Guanine + D-ribose  (cytosol)
   Genes: g.24438.CDS.420 or g.24438.CDS.1208 or g.24438.CDS.1455 or g.24438.CDS.77 or g.24438.CDS.236
   MetaNetX MNXR69180

4. Nucleoside-Diphosphate Kinase (ATP:IDP) (NDPK9), EC 2.7.4.6
   ATP + IDP(3-) <-> ADP + ITP(3-)  (cytosol)
   Genes: g.24438.CDS.1801
   Rhea 30350; KEGG R00722; MetaNetX MNXR101941

Genes: g.24438.CDS.730, g.24438.CDS.989, g.24438.CDS.1495, g.24438.CDS.420, g.24438.CDS.1208, g.24438.CDS.1455, g.24438.CDS.77, g.24438.CDS.236, g.24438.CDS.1801